AGORA2 Campylobacter jejuni subsp jejuni NCTC 11168 BN148: Reactions with no subsystem
Organism: Campylobacter jejuni subsp jejuni NCTC 11168 BN148
23 reactions and 8 genes.

1. ATP synthase (four protons for one ATP), periplasmatic (ATPS4pp)
   ADP [cytosol] + 4 H+ [periplasm] + phosphate [cytosol] => ATP [cytosol] + H2O [cytosol] + 3 H+ [cytosol]

2. cytochrome oxidase bd (ubiquinol-8: 2 protons), periplasmatic (CYTBDpp)
   2 H+ [cytosol] + 0.5 O2 [cytosol] + Ubiquinol-8 [cytosol] => H2O [cytosol] + 2 H+ [periplasm] + Ubiquinone-8 [cytosol]

3. flavin reductase (NAD) (FLVRx), EC 1.5.1.36, 1.5.1.41
   H+ + NADH + Riboflavin => NAD+ + Reduced riboflavin  (cytosol)
   Genes: BN148_RS04235

4. hydrogenase (ubiquinone-8: 2 protons), periplasmatic (HYD1pp)
   Hydrogen [cytosol] + 2 H+ [cytosol] + Ubiquinone-8 [cytosol] => 2 H+ [periplasm] + Ubiquinol-8 [cytosol]

5. NADH dehydrogenase (ubiquinone-8 ) (NADH5), EC 1.6.5.3
   H+ + NADH + Ubiquinone-8 => NAD+ + Ubiquinol-8  (cytosol)
   Genes: WP_002851266.1

6. NADH dehydrogenase (ubiquinone-8 & 3.5 protons), periplasmatic (NADH6pp)
   4.5 H+ [cytosol] + NADH [cytosol] + Ubiquinone-8 [cytosol] => 3.5 H+ [periplasm] + NAD+ [cytosol] + Ubiquinol-8 [cytosol]

7. Respiratory nitrate reductase, periplasmic (Ubiquinol), periplasmatic (NO3rPuqpp)
   Nitrate [periplasm] + Ubiquinol-8 [cytosol] => H2O [periplasm] + Nitrite [periplasm] + Ubiquinone-8 [cytosol]

8. Ammonia-forming cytochrome c nitrite reductase, periplasmic (Menaquinol), periplasmatic (NO2rPmqpp)
   2 H+ [periplasm] + 3 Menaquinol 8 [cytosol] + Nitrite [periplasm] => 2 H2O [periplasm] + 3 Menaquinone 8 [cytosol] + Ammonium [periplasm]

9. Hydrogenase (menaquinone8: 2 protons), periplasmatic (HYD2pp)
   Hydrogen [cytosol] + 2 H+ [cytosol] + Menaquinone 8 [cytosol] => 2 H+ [periplasm] + Menaquinol 8 [cytosol]

10. Cytochrome oxidase, proton pump (Menaquinol), periplasmatic (CYOmqpp)
   4 H+ [cytosol] + Menaquinol 8 [cytosol] + 0.5 O2 [cytosol] => H2O [cytosol] + 4 H+ [periplasm] + Menaquinone 8 [cytosol]

11. NADH dehydrogenase (menaquinone-8 & 0 protons) (NADH10), EC 1.6.5.3
   H+ + Menaquinone 8 + NADH => Menaquinol 8 + NAD+  (cytosol)
   Genes: WP_002851266.1

12. cytochrome oxidase bd (menaquinol-8: 2 protons), periplasmatic (CYTBD2pp)
   2 H+ [cytosol] + Menaquinol 8 [cytosol] + 0.5 O2 [cytosol] => H2O [cytosol] + 2 H+ [periplasm] + Menaquinone 8 [cytosol]

13. bio1
   0.0030965 10-Formyltetrahydrofolate + 0.0030965 2-Demethylmenaquinone 8 + 0.0030965 5-Methyltetrahydrofolate + 0.0030965 acyl carrier protein + 0.025011 Peptidoglycan polymer (n subunits) + 0.0030965 Adenosylcobalamin + 0.42793 L-alanine + 0.0030965 S-Adenosyl-L-methionine + 0.2467 L-arginine + 0.20083 L-asparagine + 0.20083 L-aspartate + 40.1102 ATP + 0.0030965 calcium(2+) + 0.0030965 Chloride + 0.010648 cardiolipin (tetraoctadecanoyl, n-C18:0) + 0.010648 cardiolipin (14-methyl-hexadecanoyl, anteiso-C17) + 0.010648 cardiolipin (15-methyl-hexadecanoyl, iso-C17) + 0.0030965 CoA + 0.0030965 Co2+ + 0.025011 core oligosaccharide lipid A + 0.084104 CTP + 0.0030965 Cu2+ + 0.076147 L-cysteine + 0.022273 dATP + 0.0097746 dCTP + 0.0097746 dGTP + DNA replication + 0.02504 dTDP-L-rhamnose + 0.022273 dTTP + 0.0030965 FAD + 0.0030965 Fe2+ + 0.0030965 Fe3+ + 0.21909 L-glutamine + 0.21909 L-glutamate + 0.50987 Glycine + 0.0030965 Reduced glutathione + 0.13541 GTP + 35.5403 H2O + 0.079264 L-histidine + 0.2418 L-isoleucine + 0.0030965 potassium + 0.02504 KDO(2)-lipid IV(A) with laurate + 0.37539 L-leucine + 0.28544 L-lysine + 0.1278 L-methionine + 0.0030965 magnesium + 0.0030965 Mn2+ + 0.0030965 Menaquinone 8 + 0.0030965 NAD+ + 0.0030965 NADP+ + 0.010648 phosphatidylethanolamine (dioctadecanoyl, n-C18:0) + 0.010648 Phosphatidylethanolamine (14-methyl-hexadecanoyl, anteiso-C17) + 0.010648 Phosphatidylethanolamine (15-methyl-hexadecanoyl, iso-C17) + 0.010648 Phosphatidylglycerol (dioctadecanoyl, n-C18:0) + 0.010648 Phosphatidylglycerol (14-methyl-hexadecanoyl, anteiso-C17) + 0.010648 Phosphatidylglycerol (15-methyl-hexadecanoyl, iso-C17) + 0.15452 L-phenylalanine + 0.0030965 Protoheme + 0.18435 L-proline + Protein biosynthesis + 0.0030965 Putrescine + 0.0030965 Pyridoxal 5-phosphate + 0.0030965 Ubiquinone-8 + 0.0030965 Riboflavin + RNA transcription + 0.17946 L-serine + 0.0030965 Siroheme + 0.0030965 sulfate + 0.0030965 Spermidine + 0.0030965 5,6,7,8-Tetrahydrofolate + 0.0030965 Thiamine diphosphate + 0.21107 L-threonine + 0.047202 L-tryptophan + 0.12068 L-tyrosine + 0.025011 Undecaprenyl diphosphate + 0.090832 UTP + 0.35223 L-valine + 0.0030965 Zinc => 0.025011 Peptidoglycan polymer (n-1 subunits) + 40 ADP + 0.0030965 apoprotein + Produced biomass + 0.0030965 Cobinamide + 0.0030965 5,6-Dimethylbenzimidazole + 40 H+ + 39.9969 phosphate + 0.48461 Diphosphate  (cytosol)

14. Dimethyl sulfoxide reductase (Menaquinol), periplasmatic (DMSORmqpp)
   Dimethyl sulfoxide [periplasm] + Menaquinol 8 [cytosol] => Dimethyl sulfide [periplasm] + H2O [periplasm] + Menaquinone 8 [cytosol]

15. Respiratory nitrate reductase, periplasmic (Menaquinol), periplasmatic (NO3rPmqpp)
   Menaquinol 8 [cytosol] + Nitrate [periplasm] => H2O [periplasm] + Menaquinone 8 [cytosol] + Nitrite [periplasm]

16. Ammonia-forming cytochrome c nitrite reductase, periplasmic (Ubiquinol), periplasmatic (NO2rPuqpp)
   2 H+ [periplasm] + Nitrite [periplasm] + 3 Ubiquinol-8 [cytosol] => 2 H2O [periplasm] + Ammonium [periplasm] + 3 Ubiquinone-8 [cytosol]

17. Trimethylamine N-oxide reductase menaquinol 8 (extracellular) irreversible, periplasmatic (TMAOR1epp)
   H+ [periplasm] + Menaquinol 8 [cytosol] + Trimethylamine N-oxide [periplasm] => H2O [periplasm] + Menaquinone 8 [cytosol] + trimethylamine [periplasm]

18. Trimethylamine N-oxide reductase demethylmenaquinol 8 (extracellular), periplasmatic (TMAOR2epp)
   2-Demethylmenaquinol 8 [cytosol] + H+ [periplasm] + Trimethylamine N-oxide [periplasm] <=> 2-Demethylmenaquinone 8 [cytosol] + H2O [periplasm] + trimethylamine [periplasm]

19. Hydrogenase (Demethylmenaquinone-8: 2 protons) (HYD3), EC 1.12.99.6
   2-Demethylmenaquinone 8 + Hydrogen => 2-Demethylmenaquinol 8  (cytosol)
   Genes: unknown gene and BN148_RS06970

20. Dimethyl sulfoxide reductase (2-demethylmenaquinone), periplasmatic (DMSORdmqpp)
   2-Demethylmenaquinol 8 [cytosol] + Dimethyl sulfoxide [periplasm] => 2-Demethylmenaquinone 8 [cytosol] + Dimethyl sulfide [periplasm] + H2O [periplasm]

21. NADH dehydrogenase (demethylmenaquinone-8 & 0 protons) (NADH9), EC 1.6.5.3
   2-Demethylmenaquinone 8 + H+ + NADH => 2-Demethylmenaquinol 8 + NAD+  (cytosol)
   Genes: WP_002851266.1

22. cytochrome-c oxidase (2 protons) (CYO1b), EC 1.9.3.1
   2 Ferrocytochrome C + 2 H+ + 0.5 O2 => 2 Ferricytochrome c + H2O  (cytosol)
   Genes: BN148_RS07400 or BN148_RS07405 or BN148_RS07410 or BN148_RS07415

23. Cytochrome c nitrite reductase (NTRIR5), EC 1.7.2.2
   6 Ferricytochrome c + 2 H2O + Ammonium <=> 6 Ferrocytochrome C + 8 H+ + Nitrite  (cytosol)
   Genes: BN148_RS06770

Genes: BN148_RS07400, BN148_RS07405, BN148_RS07410, BN148_RS07415, BN148_RS04235, BN148_RS06970, WP_002851266.1, BN148_RS06770